Pathway: Polyketide sugar unit biosynthesis - Serratia sp. Tan611
KEGG pathway sert00523
Organism: Serratia sp. Tan611 (Prokaryotes > Bacteria > Enterobacteria > Serratia)
The steps and any description are KEGG's general ones. This genome's genes are matched to them by orthology.
Only part of this genome's gene assignments is listed here.
Class: Metabolism > Metabolism of terpenoids and polyketides

[dTDP-L-Rha biosynthesis, Glc-1P => dTDP-L-Rha (module M00793, complete in this genome)]
(1) D-Glucose 1-phosphate => dTDP-glucose. dTTP + D-Glucose 1-phosphate <=> Diphosphate + dTDP-glucose (R02328, EC 2.7.7.24). Catalysed by glucose-1-phosphate thymidylyltransferase: rffH (TAN611_1616).
(2) dTDP-glucose => dTDP-4-oxo-6-deoxy-D-glucose. dTDP-glucose <=> dTDP-4-oxo-6-deoxy-D-glucose + H2O (R06513, EC 4.2.1.46). Catalysed by dTDP-glucose 4,6-dehydratase: rffG (TAN611_1615).
(3) dTDP-4-oxo-6-deoxy-D-glucose <=> dTDP-4-dehydro-beta-L-rhamnose (R06514, EC 5.1.3.13). Catalysed by dTDP-4-dehydrorhamnose 3,5-epimerase: rmlC (TAN611_1617).
(4) dTDP-4-dehydro-beta-L-rhamnose => dTDP-L-rhamnose. dTDP-L-rhamnose + NADP+ <=> dTDP-4-dehydro-beta-L-rhamnose + NADPH + H+ (R02777, EC 1.1.1.133). Catalysed by dTDP-4-dehydrorhamnose reductase: rmlD (TAN611_1618).

[Modules complete in this genome]
  dTDP-L-Rha biosynthesis, Glc-1P => dTDP-L-Rha (M00793)
